Ribosome - Dietzia sp. oral taxon 368
KEGG pathway dit03010
Organism: Dietzia sp. oral taxon 368 (Prokaryotes > Bacteria > Actinomycetota > Dietzia)
Genes are placed on KEGG's reference pathway by orthology. The organism may not use every step.
Class: Genetic Information Processing > Translation

[Genes]
C3V38_12780: 30S ribosomal protein S1 [K02945]
rpsB (C3V38_14995): 30S ribosomal protein S2 [K02967]
C3V38_01620: 30S ribosomal protein S3 [K02982]
C3V38_01515: 30S ribosomal protein S4 [K02986]
C3V38_01565: 30S ribosomal protein S5 [K02988]
C3V38_05830: 30S ribosomal protein S6 [K02990]
C3V38_01675: 30S ribosomal protein S7 [K02992]
C3V38_01580: 30S ribosomal protein S8 [K02994]
C3V38_10150: 30S ribosomal protein S9 [K02996]
C3V38_01655: 30S ribosomal protein S10 [K02946]
C3V38_01520: 30S ribosomal protein S11 [K02948]
C3V38_01680: 30S ribosomal protein S12 [K02950]
C3V38_01525: 30S ribosomal protein S13 [K02952]
C3V38_01130: 30S ribosomal protein S14 [K02954]
C3V38_14760: 30S ribosomal protein S15 [K02956]
C3V38_15060: 30S ribosomal protein S16 [K02959]
C3V38_01605: 30S ribosomal protein S17 [K02961]
rpsR (C3V38_01135): 30S ribosomal protein S18 [K02963]
C3V38_01630: 30S ribosomal protein S19 [K02965]
C3V38_11555: 30S ribosomal protein S20 [K02968]
C3V38_01975: 50S ribosomal protein L1 [K02863]
C3V38_01635: 50S ribosomal protein L2 [K02886]
C3V38_01650: 50S ribosomal protein L3 [K02906]
C3V38_01645: 50S ribosomal protein L4 [K02926]
C3V38_01585: 50S ribosomal protein L5 [K02931]
C3V38_01575: 50S ribosomal protein L6 [K02933]
C3V38_01960: 50S ribosomal protein L7/L12 [K02935]
C3V38_05820: 50S ribosomal protein L9 [K02939]
C3V38_01965: 50S ribosomal protein L10 [K02864]
rplK (C3V38_01980): 50S ribosomal protein L11 [K02867]
C3V38_10145: 50S ribosomal protein L13 [K02871]
C3V38_01595: 50S ribosomal protein L14 [K02874]
C3V38_01555: 50S ribosomal protein L15 [K02876]
C3V38_01615: 50S ribosomal protein L16 [K02878]
C3V38_01505: 50S ribosomal protein L17 [K02879]
C3V38_01570: 50S ribosomal protein L18 [K02881]
rplS (C3V38_15040): 50S ribosomal protein L19 [K02884]
C3V38_12850: 50S ribosomal protein L20 [K02887]
rplU (C3V38_11400): 50S ribosomal protein L21 [K02888]
rplV (C3V38_01625): 50S ribosomal protein L22 [K02890]
C3V38_01640: 50S ribosomal protein L23 [K02892]
C3V38_01590: 50S ribosomal protein L24 [K02895]
C3V38_00875: 50S ribosomal protein L25 [K02897]
C3V38_11405: 50S ribosomal protein L27 [K02899]
rpmB (C3V38_01120): 50S ribosomal protein L28 [K02902]
C3V38_01610: 50S ribosomal protein L29 [K02904]
C3V38_01560: 50S ribosomal protein L30 [K02907]
C3V38_01115: type B 50S ribosomal protein L31 [K02909]
rpmF (C3V38_01110): 50S ribosomal protein L32 [K02911]
rpmG (C3V38_01125): 50S ribosomal protein L33 [K02913]
C3V38_06420: 50S ribosomal protein L34 [K02914]
C3V38_12845: 50S ribosomal protein L35 [K02916]
C3V38_10990: 50S ribosomal protein L36 [K02919]
C3V38_00640: 16S ribosomal RNA [K01977]
C3V38_09885: 16S ribosomal RNA [K01977]
C3V38_09930: 16S ribosomal RNA [K01977]
C3V38_12940: 16S ribosomal RNA [K01977]
C3V38_09890: 23S ribosomal RNA [K01980]
C3V38_00635: 23S ribosomal RNA [K01980]
C3V38_09935: 23S ribosomal RNA [K01980]
C3V38_12945: 23S ribosomal RNA [K01980]
rrf (C3V38_00630): 5S ribosomal RNA [K01985]
rrf (C3V38_09895): 5S ribosomal RNA [K01985]
rrf (C3V38_09940): 5S ribosomal RNA [K01985]
rrf (C3V38_12950): 5S ribosomal RNA [K01985]
